One subsystem of Paenibacillus_graminis_C4D1M (opencobra/cobratoolbox), a genome-scale metabolic model of Paenibacillus graminis: 158 reactions and 64 genes (part 2 of 2).

85. 14-methyl-3-hydroxy-hexa-decanoyl-ACP hydro-lyase
   14-methyl-3-hydroxy-hexa-decanoyl-ACP => H2O + 14-methyl-trans-hexa-dec-2-enoyl-ACP  (cytosol)
   Genes: unknown gene

86. 14mtpalm2eACP[c][e]:nad[c]P+ oxidoreductase (A-specific)
   H+ + NADPH + 14-methyl-trans-hexa-dec-2-enoyl-ACP => NADP+ + 14-methyl-hexa-decanoyl-ACP  (cytosol)
   Genes: g.1267.peg.6780 or g.1267.peg.1314 or g.1267.peg.5213 or g.1267.peg.2676

87. 14-methyl-trans-hexa-dec-2-enoyl-ACPNAD+ oxidoreductase (A-specific)
   H+ + NADH + 14-methyl-trans-hexa-dec-2-enoyl-ACP => NAD+ + 14-methyl-hexa-decanoyl-ACP  (cytosol)
   Genes: g.1267.peg.4079

88. 12-methyl-trans-tetra-dec-2-enoyl-ACPNAD+ oxidoreductase (A-specific)
   H+ + NADH + 12-methyl-trans-tetra-dec-2-enoyl-ACP => NAD+ + 12-methyl-tetra-decanoyl-ACP  (cytosol)
   Genes: g.1267.peg.4079

89. 10-methyl-trans-dodec-2-enoyl-ACPNAD+ oxidoreductase (A-specific)
   H+ + NADH + 10-methyl-trans-dodec-2-enoyl-ACP => NAD+ + 10-methyl-dodecanoyl-ACP  (cytosol)
   Genes: g.1267.peg.4079

90. 8-methyl-trans-dec-2-enoyl-ACPNAD+ oxidoreductase (A-specific)
   H+ + NADH + 8-methyl-trans-dec-2-enoyl-ACP => NAD+ + 8-methyl-decanoyl-ACP  (cytosol)
   Genes: g.1267.peg.4079

91. 6-methyl-trans-oct-2-enoyl-ACPNAD+ oxidoreductase (A-specific)
   H+ + NADH + 6-methyl-trans-oct-2-enoyl-ACP => NAD+ + 6-methyl-octanoyl-ACP  (cytosol)
   Genes: g.1267.peg.4079

92. 4-methyl-trans-hex-2-enoyl-ACPNAD+ oxidoreductase (A-specific)
   H+ + NADH + 4-methyl-trans-hex-2-enoyl-ACP => NAD+ + 4-methyl-hexanoyl-ACP  (cytosol)
   Genes: g.1267.peg.4079

93. 10mtundec2eACP[c][e]:nad[c]P+ oxidoreductase (A-specific)
   H+ + NADPH + 10-methyl-trans-undec-2-enoyl-ACP => NADP+ + 10-methyl-undecanoyl-ACP  (cytosol)
   Genes: g.1267.peg.6780 or g.1267.peg.1314 or g.1267.peg.2676 or g.1267.peg.5213

94. 10-methyl-undecanoyl-ACPmalonyl-[acyl-carrier-protein] C-acyltransferase (decarboxylating)
   H+ + Malonyl-[acyl-carrier protein] + 10-methyl-undecanoyl-ACP => acyl carrier protein + CO2 + 12-methyl-3-oxo-tridecanoyl-ACP  (cytosol)
   Genes: (g.1267.peg.3989 or g.1267.peg.4761 or g.1267.peg.2043 or g.1267.peg.3456 or g.1267.peg.4356) and g.1267.peg.4895

95. 12-methyl-3-oxo-tridecanoyl-ACPNADP+ oxidoreductase
   H+ + NADPH + 12-methyl-3-oxo-tridecanoyl-ACP <=> NADP+ + 12-methyl-3-hydroxy-tridecanoyl-ACP  (cytosol)
   Genes: g.1267.peg.4758 or g.1267.peg.5507 or g.1267.peg.4372 or g.1267.peg.6751 or g.1267.peg.16 or g.1267.peg.3961 or g.1267.peg.2451 or g.1267.peg.3491 or g.1267.peg.3202 or g.1267.peg.4285 or g.1267.peg.4172 or g.1267.peg.2246 or g.1267.peg.3049 or g.1267.peg.4939 or g.1267.peg.5703 or g.1267.peg.1009 or g.1267.peg.1735 or g.1267.peg.1872 or g.1267.peg.2650 or g.1267.peg.2619 or g.1267.peg.6554 or g.1267.peg.2991 or g.1267.peg.3388 or g.1267.peg.599 or g.1267.peg.6221 or g.1267.peg.4730 or g.1267.peg.1743

96. 10-methyl-trans-undec-2-enoyl-ACPNAD+ oxidoreductase (A-specific)
   H+ + NADH + 10-methyl-trans-undec-2-enoyl-ACP => NAD+ + 10-methyl-undecanoyl-ACP  (cytosol)
   Genes: g.1267.peg.4079

97. 12mttritec2eACP[c][e]:nad[c]P+ oxidoreductase (A-specific)
   H+ + NADPH + 12-methyl-trans-tridec-2-enoyl-ACP => NADP+ + 12-methyl-tridecanoyl-ACP  (cytosol)
   Genes: g.1267.peg.2676 or g.1267.peg.5213 or g.1267.peg.6780 or g.1267.peg.1314

98. 12-methyl-tridecanoyl-ACPmalonyl-[acyl-carrier-protein] C-acyltransferase (decarboxylating)
   H+ + Malonyl-[acyl-carrier protein] + 12-methyl-tridecanoyl-ACP => acyl carrier protein + CO2 + 14-methyl-3-oxo-pentadecanoyl-ACP  (cytosol)
   Genes: g.1267.peg.4895 and (g.1267.peg.2043 or g.1267.peg.4761 or g.1267.peg.3989 or g.1267.peg.4356 or g.1267.peg.3456)

99. 14-methyl-3-oxo-pentadecanoyl-ACPNADP+ oxidoreductase
   H+ + NADPH + 14-methyl-3-oxo-pentadecanoyl-ACP <=> NADP+ + 14-methyl-3-hydroxy-pentadecanoyl-ACP  (cytosol)
   Genes: g.1267.peg.5703 or g.1267.peg.4939 or g.1267.peg.1009 or g.1267.peg.3049 or g.1267.peg.1735 or g.1267.peg.1872 or g.1267.peg.2650 or g.1267.peg.2619 or g.1267.peg.6751 or g.1267.peg.4758 or g.1267.peg.5507 or g.1267.peg.4372 or g.1267.peg.4285 or g.1267.peg.2246 or g.1267.peg.4172 or g.1267.peg.16 or g.1267.peg.2451 or g.1267.peg.3491 or g.1267.peg.3961 or g.1267.peg.3202 or g.1267.peg.1743 or g.1267.peg.4730 or g.1267.peg.599 or g.1267.peg.2991 or g.1267.peg.6554 or g.1267.peg.3388 or g.1267.peg.6221

100. 12-methyl-trans-tridec-2-enoyl-ACPNAD+ oxidoreductase (A-specific)
   H+ + NADH + 12-methyl-trans-tridec-2-enoyl-ACP => NAD+ + 12-methyl-tridecanoyl-ACP  (cytosol)
   Genes: g.1267.peg.4079

101. 14mtpentdec2eACP[c][e]:nad[c]P+ oxidoreductase (A-specific)
   H+ + NADPH + 14-methyl-trans-pentadec-2-enoyl-ACP => NADP+ + 14-methyl-pentadecanoyl-ACP  (cytosol)
   Genes: g.1267.peg.5213 or g.1267.peg.2676 or g.1267.peg.1314 or g.1267.peg.6780

102. 14-methyl-trans-pentadec-2-enoyl-ACPNAD+ oxidoreductase (A-specific)
   H+ + NADH + 14-methyl-trans-pentadec-2-enoyl-ACP => NAD+ + 14-methyl-pentadecanoyl-ACP  (cytosol)
   Genes: g.1267.peg.4079

103. 4mtpent2eACP[c][e]:nad[c]P+ oxidoreductase (A-specific)
   H+ + NADPH + 4-methyl-trans-pent-2-enoyl-ACP => NADP+ + 4-methyl-pentanoyl-ACP  (cytosol)
   Genes: g.1267.peg.2676 or g.1267.peg.5213 or g.1267.peg.6780 or g.1267.peg.1314

104. 4-methyl-pentanoyl-ACPmalonyl-[acyl-carrier-protein] C-acyltransferase (decarboxylating)
   H+ + Malonyl-[acyl-carrier protein] + 4-methyl-pentanoyl-ACP => acyl carrier protein + CO2 + 6-methyl-3-oxo-heptanoyl-ACP  (cytosol)
   Genes: (g.1267.peg.3989 or g.1267.peg.2043 or g.1267.peg.4761 or g.1267.peg.4356 or g.1267.peg.3456) and g.1267.peg.4895

105. 6-methyl-3-oxo-heptanoyl-ACPNADP+ oxidoreductase
   H+ + NADPH + 6-methyl-3-oxo-heptanoyl-ACP <=> NADP+ + 6-methyl-3-hydroxy-heptanoyl-ACP  (cytosol)
   Genes: g.1267.peg.4939 or g.1267.peg.5703 or g.1267.peg.1009 or g.1267.peg.3049 or g.1267.peg.1735 or g.1267.peg.1872 or g.1267.peg.2650 or g.1267.peg.2619 or g.1267.peg.6751 or g.1267.peg.4758 or g.1267.peg.5507 or g.1267.peg.4372 or g.1267.peg.4285 or g.1267.peg.4172 or g.1267.peg.2246 or g.1267.peg.16 or g.1267.peg.3491 or g.1267.peg.2451 or g.1267.peg.3961 or g.1267.peg.3202 or g.1267.peg.1743 or g.1267.peg.4730 or g.1267.peg.599 or g.1267.peg.2991 or g.1267.peg.6554 or g.1267.peg.3388 or g.1267.peg.6221

106. 4-methyl-trans-pent-2-enoyl-ACPNAD+ oxidoreductase (A-specific)
   H+ + NADH + 4-methyl-trans-pent-2-enoyl-ACP => NAD+ + 4-methyl-pentanoyl-ACP  (cytosol)
   Genes: g.1267.peg.4079

107. 6mthept2eACP[c][e]:nad[c]P+ oxidoreductase (A-specific)
   H+ + NADPH + 6-methyl-trans-hept-2-enoyl-ACP => NADP+ + 6-methyl-heptanoyl-ACP  (cytosol)
   Genes: g.1267.peg.1314 or g.1267.peg.6780 or g.1267.peg.2676 or g.1267.peg.5213

108. 6-methyl-heptanoyl-ACPmalonyl-[acyl-carrier-protein] C-acyltransferase (decarboxylating)
   H+ + Malonyl-[acyl-carrier protein] + 6-methyl-heptanoyl-ACP => acyl carrier protein + CO2 + 8-methyl-3-oxo-nonanoyl-ACP  (cytosol)
   Genes: (g.1267.peg.4356 or g.1267.peg.3456 or g.1267.peg.4761 or g.1267.peg.2043 or g.1267.peg.3989) and g.1267.peg.4895

109. 8-methyl-3-oxo-nonanoyl-ACPNADP+ oxidoreductase
   H+ + NADPH + 8-methyl-3-oxo-nonanoyl-ACP <=> NADP+ + 8-methyl-3-hydroxy-nonanoyl-ACP  (cytosol)
   Genes: g.1267.peg.1743 or g.1267.peg.4730 or g.1267.peg.6221 or g.1267.peg.599 or g.1267.peg.6554 or g.1267.peg.2991 or g.1267.peg.3388 or g.1267.peg.1735 or g.1267.peg.1872 or g.1267.peg.2650 or g.1267.peg.2619 or g.1267.peg.5703 or g.1267.peg.4939 or g.1267.peg.1009 or g.1267.peg.3049 or g.1267.peg.4285 or g.1267.peg.4172 or g.1267.peg.2246 or g.1267.peg.16 or g.1267.peg.2451 or g.1267.peg.3491 or g.1267.peg.3961 or g.1267.peg.3202 or g.1267.peg.6751 or g.1267.peg.4758 or g.1267.peg.4372 or g.1267.peg.5507

110. 6-methyl-trans-hept-2-enoyl-ACPNAD+ oxidoreductase (A-specific)
   H+ + NADH + 6-methyl-trans-hept-2-enoyl-ACP => NAD+ + 6-methyl-heptanoyl-ACP  (cytosol)
   Genes: g.1267.peg.4079

111. 8mtnon2eACP[c][e]:nad[c]P+ oxidoreductase (A-specific)
   H+ + NADPH + 8-methyl-trans-non-2-enoyl-ACP => NADP+ + 8-methyl-nonanoyl-ACP  (cytosol)
   Genes: g.1267.peg.6780 or g.1267.peg.1314 or g.1267.peg.2676 or g.1267.peg.5213

112. 8-methyl-nonanoyl-ACPmalonyl-[acyl-carrier-protein] C-acyltransferase (decarboxylating)
   H+ + Malonyl-[acyl-carrier protein] + 8-methyl-nonanoyl-ACP => acyl carrier protein + CO2 + 10-methyl-3-oxo-undecanoyl-ACP  (cytosol)
   Genes: g.1267.peg.4895 and (g.1267.peg.3456 or g.1267.peg.4356 or g.1267.peg.2043 or g.1267.peg.4761 or g.1267.peg.3989)

113. 10-methyl-3-oxo-undecanoyl-ACPNADP+ oxidoreductase
   H+ + NADPH + 10-methyl-3-oxo-undecanoyl-ACP <=> NADP+ + 10-methyl-3-hydroxy-undecanoyl-ACP  (cytosol)
   Genes: g.1267.peg.3049 or g.1267.peg.1009 or g.1267.peg.4939 or g.1267.peg.5703 or g.1267.peg.2650 or g.1267.peg.1872 or g.1267.peg.2619 or g.1267.peg.1735 or g.1267.peg.4372 or g.1267.peg.5507 or g.1267.peg.4758 or g.1267.peg.6751 or g.1267.peg.3491 or g.1267.peg.2451 or g.1267.peg.3202 or g.1267.peg.3961 or g.1267.peg.16 or g.1267.peg.4172 or g.1267.peg.2246 or g.1267.peg.4285 or g.1267.peg.4730 or g.1267.peg.1743 or g.1267.peg.3388 or g.1267.peg.2991 or g.1267.peg.6554 or g.1267.peg.599 or g.1267.peg.6221

114. 8-methyl-trans-non-2-enoyl-ACPNAD+ oxidoreductase (A-specific)
   H+ + NADH + 8-methyl-trans-non-2-enoyl-ACP => NAD+ + 8-methyl-nonanoyl-ACP  (cytosol)
   Genes: g.1267.peg.4079

115. 3-hydroxyacyl-CoA dehydratase (3-hydroxyisobutyryl-CoA), EC 4.2.1.17
   H2O + 2-Methylprop-2-enoyl-CoA => (S)-3-Hydroxyisobutyryl-CoA  (cytosol)
   Genes: g.1267.peg.39 or (g.1267.peg.6346 or g.1267.peg.3977 or g.1267.peg.4328 or g.1267.peg.221 or g.1267.peg.2101 or g.1267.peg.382 or g.1267.peg.3652 or g.1267.peg.5210 or g.1267.peg.5177 or g.1267.peg.1573 or g.1267.peg.625 or g.1267.peg.6546 or g.1267.peg.6344 or g.1267.peg.3829 or g.1267.peg.6240 or g.1267.peg.1693 or g.1267.peg.4377 or g.1267.peg.32 or g.1267.peg.756)

116. 3-hydroxyacyl-CoA ((R)-3-hydroxybutanoyl-CoA)
   (R)-3-hydroxybutanoyl-CoA(4-) <=> H2O + crotonoyl-CoA(4-)  (cytosol)
   Genes: g.1267.peg.2749

117. 3-hydroxyacyl-CoA dehydratase (3-hydroxybutanoyl-CoA), EC 4.2.1.150, 4.2.1.17, 4.2.1.55
   (S)-3-hydroxybutanoyl-CoA(4-) <=> H2O + crotonoyl-CoA(4-)  (cytosol)
   Genes: g.1267.peg.6346 or g.1267.peg.3977 or g.1267.peg.4328 or g.1267.peg.221 or g.1267.peg.2101 or g.1267.peg.5210 or g.1267.peg.3652 or g.1267.peg.382 or g.1267.peg.5177 or g.1267.peg.1573 or g.1267.peg.625 or g.1267.peg.6546 or g.1267.peg.6344 or g.1267.peg.3829 or g.1267.peg.6240 or g.1267.peg.756 or g.1267.peg.1693 or g.1267.peg.4377 or g.1267.peg.32

118. 2-Methylprop-2-enoyl-CoA (2-Methylbut-2-enoyl-CoA)
   H2O + 2-methylcrotonoyl-CoA(4-) <=> (2S,3S)-3-hydroxy-2-methylbutanoyl-CoA(4-)  (cytosol)
   Genes: g.1267.peg.221 or g.1267.peg.2101 or g.1267.peg.382 or g.1267.peg.3652 or g.1267.peg.5210 or g.1267.peg.6346 or g.1267.peg.3977 or g.1267.peg.4328 or g.1267.peg.6240 or g.1267.peg.32 or g.1267.peg.4377 or g.1267.peg.1693 or g.1267.peg.756 or g.1267.peg.5177 or g.1267.peg.1573 or g.1267.peg.625 or g.1267.peg.6546 or g.1267.peg.6344 or g.1267.peg.3829

119. 3-hydroxyacyl-CoA dehydrogenase (2-Methylacetoacetyl-CoA), EC 1.1.1.178, 1.1.1.35
   NAD+ + (2S,3S)-3-hydroxy-2-methylbutanoyl-CoA(4-) <=> H+ + NADH + 2-methylacetoacetyl-CoA(4-)  (cytosol)
   Genes: (unknown gene and (g.1267.peg.4377 or g.1267.peg.32 or g.1267.peg.6434 or g.1267.peg.1693 or g.1267.peg.6072 or g.1267.peg.5210 or g.1267.peg.5777)) or (g.1267.peg.5777 or g.1267.peg.6072 or g.1267.peg.5210 or g.1267.peg.32 or g.1267.peg.4377 or g.1267.peg.6434 or g.1267.peg.1693)

120. 3-hydroxyacyl-CoA dehydrogenase (acetoacetyl-CoA), EC 1.1.1.35
   H+ + NADH + Acetoacetyl-CoA <=> NAD+ + (S)-3-hydroxybutanoyl-CoA(4-)  (cytosol)
   Genes: ((g.1267.peg.5210 or g.1267.peg.6072 or g.1267.peg.5777 or g.1267.peg.4377 or g.1267.peg.6434 or g.1267.peg.32 or g.1267.peg.1693) and unknown gene) or (g.1267.peg.32 or g.1267.peg.4377 or g.1267.peg.6434 or g.1267.peg.1693 or g.1267.peg.6072 or g.1267.peg.5210 or g.1267.peg.5777)

121. 3-hydroxyacyl-CoA dehydrogenase (3-oxohexanoyl-CoA), EC 1.1.1.211, 1.1.1.35
   H+ + NADH + 3-Oxohexanoyl-CoA <=> NAD+ + (S)-3-Hydroxyhexanoyl-CoA  (cytosol)
   Genes: (unknown gene and (g.1267.peg.4377 or g.1267.peg.32 or g.1267.peg.1693 or g.1267.peg.6434 or g.1267.peg.6072 or g.1267.peg.5210 or g.1267.peg.5777)) or (g.1267.peg.6072 or g.1267.peg.5210 or g.1267.peg.5777 or g.1267.peg.4377 or g.1267.peg.32 or g.1267.peg.1693 or g.1267.peg.6434)

122. 3-hydroxyacyl-CoA dehydrogenase (3-oxooctanoyl-CoA), EC 1.1.1.211, 1.1.1.35
   H+ + NADH + 3-Oxooctanoyl-CoA <=> NAD+ + (S)-3-Hydroxyoctanoyl-CoA  (cytosol)
   Genes: ((g.1267.peg.4377 or g.1267.peg.1693 or g.1267.peg.32 or g.1267.peg.6434 or g.1267.peg.5210 or g.1267.peg.6072 or g.1267.peg.5777) and unknown gene) or (g.1267.peg.4377 or g.1267.peg.6434 or g.1267.peg.32 or g.1267.peg.1693 or g.1267.peg.5210 or g.1267.peg.6072 or g.1267.peg.5777)

123. 3-hydroxyacyl-CoA dehydratase (3-hydroxyoctanoyl-CoA), EC 4.2.1.17, 4.2.1.74
   (S)-3-Hydroxyoctanoyl-CoA <=> H2O + trans-Oct-2-enoyl-CoA  (cytosol)
   Genes: g.1267.peg.221 or g.1267.peg.2101 or g.1267.peg.5210 or g.1267.peg.382 or g.1267.peg.3652 or g.1267.peg.6346 or g.1267.peg.3977 or g.1267.peg.4328 or g.1267.peg.6240 or g.1267.peg.756 or g.1267.peg.1693 or g.1267.peg.4377 or g.1267.peg.32 or g.1267.peg.5177 or g.1267.peg.1573 or g.1267.peg.625 or g.1267.peg.6546 or g.1267.peg.6344 or g.1267.peg.3829

124. 3-hydroxyacyl-CoA dehydrogenase (3-oxodecanoyl-CoA), EC 1.1.1.211, 1.1.1.35
   H+ + NADH + 3-Oxodecanoyl-CoA <=> NAD+ + (S)-3-Hydroxydecanoyl-CoA  (cytosol)
   Genes: ((g.1267.peg.5777 or g.1267.peg.6072 or g.1267.peg.5210 or g.1267.peg.4377 or g.1267.peg.6434 or g.1267.peg.32 or g.1267.peg.1693) and unknown gene) or (g.1267.peg.5777 or g.1267.peg.5210 or g.1267.peg.6072 or g.1267.peg.6434 or g.1267.peg.4377 or g.1267.peg.32 or g.1267.peg.1693)

125. 3-hydroxyacyl-CoA dehydratase (3-hydroxydecanoyl-CoA), EC 4.2.1.17, 4.2.1.74
   (S)-3-Hydroxydecanoyl-CoA <=> H2O + trans-Dec-2-enoyl-CoA  (cytosol)
   Genes: g.1267.peg.221 or g.1267.peg.2101 or g.1267.peg.382 or g.1267.peg.3652 or g.1267.peg.5210 or g.1267.peg.6346 or g.1267.peg.3977 or g.1267.peg.4328 or g.1267.peg.6240 or g.1267.peg.4377 or g.1267.peg.1693 or g.1267.peg.32 or g.1267.peg.756 or g.1267.peg.5177 or g.1267.peg.1573 or g.1267.peg.625 or g.1267.peg.6546 or g.1267.peg.6344 or g.1267.peg.3829

126. 3-hydroxyacyl-CoA dehydrogenase (3-oxododecanoyl-CoA), EC 1.1.1.211, 1.1.1.35
   H+ + NADH + 3-Oxododecanoyl-CoA <=> NAD+ + (S)-3-Hydroxydodecanoyl-CoA  (cytosol)
   Genes: (unknown gene and (g.1267.peg.6072 or g.1267.peg.5210 or g.1267.peg.5777 or g.1267.peg.4377 or g.1267.peg.32 or g.1267.peg.1693 or g.1267.peg.6434)) or (g.1267.peg.4377 or g.1267.peg.6434 or g.1267.peg.32 or g.1267.peg.1693 or g.1267.peg.5210 or g.1267.peg.6072 or g.1267.peg.5777)

127. 3-hydroxyacyl-CoA dehydratase (3-hydroxydodecanoyl-CoA), EC 4.2.1.17, 4.2.1.74
   (S)-3-Hydroxydodecanoyl-CoA <=> H2O + trans-Dodec-2-enoyl-CoA  (cytosol)
   Genes: g.1267.peg.2101 or g.1267.peg.221 or g.1267.peg.5210 or g.1267.peg.3652 or g.1267.peg.382 or g.1267.peg.6346 or g.1267.peg.4328 or g.1267.peg.3977 or g.1267.peg.6240 or g.1267.peg.756 or g.1267.peg.1693 or g.1267.peg.4377 or g.1267.peg.32 or g.1267.peg.1573 or g.1267.peg.5177 or g.1267.peg.3829 or g.1267.peg.6344 or g.1267.peg.6546 or g.1267.peg.625

128. 3-hydroxyacyl-CoA dehydrogenase (3-oxotetradecanoyl-CoA), EC 1.1.1.211, 1.1.1.35
   H+ + NADH + 3-Oxotetradecanoyl-CoA <=> NAD+ + (S)-3-Hydroxytetradecanoyl-CoA  (cytosol)
   Genes: ((g.1267.peg.5777 or g.1267.peg.5210 or g.1267.peg.6072 or g.1267.peg.4377 or g.1267.peg.32 or g.1267.peg.6434 or g.1267.peg.1693) and unknown gene) or (g.1267.peg.4377 or g.1267.peg.32 or g.1267.peg.1693 or g.1267.peg.6434 or g.1267.peg.6072 or g.1267.peg.5210 or g.1267.peg.5777)

129. 3-hydroxyacyl-CoA dehydratase (3-hydroxytetradecanoyl-CoA), EC 4.2.1.17, 4.2.1.74
   (S)-3-Hydroxytetradecanoyl-CoA <=> H2O + trans-Tetradec-2-enoyl-CoA  (cytosol)
   Genes: g.1267.peg.1573 or g.1267.peg.5177 or g.1267.peg.6546 or g.1267.peg.6344 or g.1267.peg.3829 or g.1267.peg.625 or g.1267.peg.6240 or g.1267.peg.1693 or g.1267.peg.4377 or g.1267.peg.32 or g.1267.peg.756 or g.1267.peg.6346 or g.1267.peg.4328 or g.1267.peg.3977 or g.1267.peg.2101 or g.1267.peg.221 or g.1267.peg.3652 or g.1267.peg.382 or g.1267.peg.5210

130. 3-hydroxyacyl-CoA dehydrogenase (3-oxohexadecanoyl-CoA), EC 1.1.1.211, 1.1.1.35
   H+ + NADH + 3-oxopalmitoyl-CoA(4-) <=> NAD+ + (S)-3-Hydroxyhexadecanoyl-CoA  (cytosol)
   Genes: ((g.1267.peg.6072 or g.1267.peg.5210 or g.1267.peg.5777 or g.1267.peg.4377 or g.1267.peg.32 or g.1267.peg.1693 or g.1267.peg.6434) and unknown gene) or (g.1267.peg.32 or g.1267.peg.4377 or g.1267.peg.1693 or g.1267.peg.6434 or g.1267.peg.5777 or g.1267.peg.5210 or g.1267.peg.6072)

131. 3-hydroxyacyl-CoA dehydratase (3-hydroxyhexadecanoyl-CoA), EC 4.2.1.17, 4.2.1.74
   (S)-3-Hydroxyhexadecanoyl-CoA <=> H2O + trans-Hexadec-2-enoyl-CoA  (cytosol)
   Genes: g.1267.peg.4328 or g.1267.peg.3977 or g.1267.peg.6346 or g.1267.peg.5210 or g.1267.peg.3652 or g.1267.peg.382 or g.1267.peg.2101 or g.1267.peg.221 or g.1267.peg.3829 or g.1267.peg.6546 or g.1267.peg.6344 or g.1267.peg.625 or g.1267.peg.1573 or g.1267.peg.5177 or g.1267.peg.756 or g.1267.peg.4377 or g.1267.peg.32 or g.1267.peg.1693 or g.1267.peg.6240

132. 3-hydroxyadipyl-CoA dehydrogenase (NADH), EC 1.1.1.157, 1.1.1.35
   NAD+ + (3S)-3-Hydroxyadipyl-CoA => H+ + NADH + 3-Oxoadipyl-CoA  (cytosol)
   Genes: ((g.1267.peg.6072 or g.1267.peg.5210 or g.1267.peg.5777 or g.1267.peg.4377 or g.1267.peg.6434 or g.1267.peg.32 or g.1267.peg.1693) and unknown gene) or (g.1267.peg.1693 or g.1267.peg.4377 or g.1267.peg.32 or g.1267.peg.6434 or g.1267.peg.5210 or g.1267.peg.6072 or g.1267.peg.5777)

133. beta-ketoacyl-ACP synthase, EC 2.3.1.-, 2.3.1.179, 2.3.1.180
   H+ + Malonyl-[acyl-carrier protein] + Acetyl-ACP => acyl carrier protein + CO2 + Acetoacetyl-ACP  (cytosol)
   Genes: ((g.1267.peg.3989 or g.1267.peg.4761 or g.1267.peg.2043 or g.1267.peg.4356 or g.1267.peg.3456) and g.1267.peg.4895) or g.1267.peg.3734

134. 3-oxoacyl-[acyl-carrier-protein] reductase (n-C4:0), EC 1.1.1.100
   H+ + NADPH + Acetoacetyl-ACP <=> NADP+ + (3R)-3-Hydroxyacyl-[acyl-carrier protein]  (cytosol)
   Genes: g.1267.peg.1743 or g.1267.peg.4730 or g.1267.peg.599 or g.1267.peg.2991 or g.1267.peg.6554 or g.1267.peg.3388 or g.1267.peg.6221 or g.1267.peg.5703 or g.1267.peg.4939 or g.1267.peg.1009 or g.1267.peg.3049 or g.1267.peg.1735 or g.1267.peg.1872 or g.1267.peg.2619 or g.1267.peg.2650 or g.1267.peg.6751 or g.1267.peg.4758 or g.1267.peg.5507 or g.1267.peg.4372 or g.1267.peg.4285 or g.1267.peg.4172 or g.1267.peg.2246 or g.1267.peg.16 or g.1267.peg.3491 or g.1267.peg.2451 or g.1267.peg.3961 or g.1267.peg.3202

135. 3-hydroxyacyl-[acyl-carrier-protein] dehydratase (n-C4:0), EC 4.2.1.58
   (3R)-3-Hydroxyacyl-[acyl-carrier protein] => H2O + But-2-enoyl-[acyl-carrier protein]  (cytosol)

136. enoyl-[acyl-carrier-protein] reductase (NADH) (n-C4:0), EC 2.3.1.-
   H+ + NADH + But-2-enoyl-[acyl-carrier protein] => NAD+ + Butyryl-ACP (n-C4:0ACP)  (cytosol)
   Genes: g.1267.peg.4079

137. 3-oxoacyl-[acyl-carrier-protein] synthase (n-C6:0), EC 2.3.1.86
   H+ + Malonyl-[acyl-carrier protein] + Butyryl-ACP (n-C4:0ACP) => acyl carrier protein + CO2 + 3-Oxohexanoyl-[acyl-carrier protein]  (cytosol)
   Genes: (g.1267.peg.4895 and (g.1267.peg.3456 or g.1267.peg.4356 or g.1267.peg.3989 or g.1267.peg.2043 or g.1267.peg.4761)) or g.1267.peg.3734

138. 3-oxoacyl-[acyl-carrier-protein] reductase (n-C6:0), EC 1.1.1.100, 2.3.1.-, 2.3.1.85
   H+ + NADPH + 3-Oxohexanoyl-[acyl-carrier protein] <=> NADP+ + (R)-3-Hydroxyhexanoyl-[acyl-carrier protein]  (cytosol)
   Genes: g.1267.peg.3049 or g.1267.peg.4939 or g.1267.peg.5703 or g.1267.peg.1009 or g.1267.peg.1735 or g.1267.peg.2619 or g.1267.peg.1872 or g.1267.peg.2650 or g.1267.peg.4758 or g.1267.peg.5507 or g.1267.peg.4372 or g.1267.peg.6751 or g.1267.peg.16 or g.1267.peg.2451 or g.1267.peg.3491 or g.1267.peg.3961 or g.1267.peg.3202 or g.1267.peg.4285 or g.1267.peg.2246 or g.1267.peg.4172 or g.1267.peg.4730 or g.1267.peg.1743 or g.1267.peg.6554 or g.1267.peg.2991 or g.1267.peg.3388 or g.1267.peg.599 or g.1267.peg.6221

139. 3-hydroxyacyl-[acyl-carrier-protein] dehydratase (n-C6:0), EC 2.3.1.-, 2.3.1.85, 2.3.1.86
   (R)-3-Hydroxyhexanoyl-[acyl-carrier protein] => H2O + trans-Hex-2-enoyl-[acyl-carrier protein]  (cytosol)

140. enoyl-[acyl-carrier-protein] reductase (NADH) (n-C6:0), EC 2.3.1.-
   H+ + NADH + trans-Hex-2-enoyl-[acyl-carrier protein] => NAD+ + Hexanoyl-ACP (n-C6:0ACP)  (cytosol)
   Genes: g.1267.peg.4079

141. 3-oxoacyl-[acyl-carrier-protein] synthase (n-C8:0), EC 2.3.1.86
   H+ + Malonyl-[acyl-carrier protein] + Hexanoyl-ACP (n-C6:0ACP) => acyl carrier protein + CO2 + 3-Oxooctanoyl-[acyl-carrier protein]  (cytosol)
   Genes: ((g.1267.peg.2043 or g.1267.peg.4761 or g.1267.peg.3989 or g.1267.peg.4356 or g.1267.peg.3456) and g.1267.peg.4895) or g.1267.peg.3734

142. 3-oxoacyl-[acyl-carrier-protein] reductase (n-C8:0), EC 1.1.1.100, 2.3.1.-, 2.3.1.85
   H+ + NADPH + 3-Oxooctanoyl-[acyl-carrier protein] <=> NADP+ + (R)-3-Hydroxyoctanoyl-[acyl-carrier protein]  (cytosol)
   Genes: g.1267.peg.4285 or g.1267.peg.4172 or g.1267.peg.2246 or g.1267.peg.16 or g.1267.peg.2451 or g.1267.peg.3491 or g.1267.peg.3961 or g.1267.peg.3202 or g.1267.peg.6751 or g.1267.peg.4758 or g.1267.peg.4372 or g.1267.peg.5507 or g.1267.peg.1735 or g.1267.peg.2650 or g.1267.peg.1872 or g.1267.peg.2619 or g.1267.peg.5703 or g.1267.peg.4939 or g.1267.peg.1009 or g.1267.peg.3049 or g.1267.peg.6221 or g.1267.peg.599 or g.1267.peg.2991 or g.1267.peg.6554 or g.1267.peg.3388 or g.1267.peg.1743 or g.1267.peg.4730

143. 3-hydroxyacyl-[acyl-carrier-protein] dehydratase (n-C8:0), EC 2.3.1.-, 2.3.1.85, 2.3.1.86
   (R)-3-Hydroxyoctanoyl-[acyl-carrier protein] => H2O + trans-Oct-2-enoyl-[acyl-carrier protein]  (cytosol)

144. enoyl-[acyl-carrier-protein] reductase (NADH) (n-C8:0), EC 2.3.1.-
   H+ + NADH + trans-Oct-2-enoyl-[acyl-carrier protein] => NAD+ + Octanoyl-ACP (n-C8:0ACP)  (cytosol)
   Genes: g.1267.peg.4079

145. 3-oxoacyl-[acyl-carrier-protein] synthase (n-C10:0), EC 2.3.1.86
   H+ + Malonyl-[acyl-carrier protein] + Octanoyl-ACP (n-C8:0ACP) => acyl carrier protein + CO2 + 3-Oxodecanoyl-[acyl-carrier protein]  (cytosol)
   Genes: (g.1267.peg.4895 and (g.1267.peg.4356 or g.1267.peg.3456 or g.1267.peg.2043 or g.1267.peg.4761 or g.1267.peg.3989)) or g.1267.peg.3734

146. 3-oxoacyl-[acyl-carrier-protein] reductase (n-C10:0), EC 1.1.1.100, 2.3.1.-, 2.3.1.85
   H+ + NADPH + 3-Oxodecanoyl-[acyl-carrier protein] <=> NADP+ + (R)-3-Hydroxydecanoyl-[acyl-carrier protein]  (cytosol)
   Genes: g.1267.peg.3491 or g.1267.peg.2451 or g.1267.peg.3202 or g.1267.peg.3961 or g.1267.peg.16 or g.1267.peg.2246 or g.1267.peg.4172 or g.1267.peg.4285 or g.1267.peg.4372 or g.1267.peg.5507 or g.1267.peg.4758 or g.1267.peg.6751 or g.1267.peg.1872 or g.1267.peg.2619 or g.1267.peg.2650 or g.1267.peg.1735 or g.1267.peg.3049 or g.1267.peg.1009 or g.1267.peg.5703 or g.1267.peg.4939 or g.1267.peg.6221 or g.1267.peg.3388 or g.1267.peg.6554 or g.1267.peg.2991 or g.1267.peg.599 or g.1267.peg.4730 or g.1267.peg.1743

147. 3-hydroxyacyl-[acyl-carrier-protein] dehydratase (n-C10:0), EC 2.3.1.-, 2.3.1.85, 2.3.1.86
   (R)-3-Hydroxydecanoyl-[acyl-carrier protein] => H2O + trans-Dec-2-enoyl-[acyl-carrier protein]  (cytosol)

148. enoyl-[acyl-carrier-protein] reductase (NADH) (n-C10:0), EC 2.3.1.-
   H+ + NADH + trans-Dec-2-enoyl-[acyl-carrier protein] => NAD+ + Decanoyl-ACP (n-C10:0ACP)  (cytosol)
   Genes: g.1267.peg.4079

149. 3-oxoacyl-[acyl-carrier-protein] synthase (n-C12:0), EC 2.3.1.86
   H+ + Malonyl-[acyl-carrier protein] + Decanoyl-ACP (n-C10:0ACP) => acyl carrier protein + CO2 + 3-Oxododecanoyl-[acyl-carrier protein]  (cytosol)
   Genes: (g.1267.peg.4895 and (g.1267.peg.3456 or g.1267.peg.4356 or g.1267.peg.4761 or g.1267.peg.2043 or g.1267.peg.3989)) or g.1267.peg.3734

150. 3-oxoacyl-[acyl-carrier-protein] reductase (n-C12:0), EC 1.1.1.100, 2.3.1.-, 2.3.1.85
   H+ + NADPH + 3-Oxododecanoyl-[acyl-carrier protein] <=> NADP+ + (R)-3-Hydroxydodecanoyl-[acyl-carrier protein]  (cytosol)
   Genes: g.1267.peg.4758 or g.1267.peg.5507 or g.1267.peg.4372 or g.1267.peg.6751 or g.1267.peg.16 or g.1267.peg.3202 or g.1267.peg.2451 or g.1267.peg.3491 or g.1267.peg.3961 or g.1267.peg.4285 or g.1267.peg.4172 or g.1267.peg.2246 or g.1267.peg.3049 or g.1267.peg.5703 or g.1267.peg.4939 or g.1267.peg.1009 or g.1267.peg.1735 or g.1267.peg.1872 or g.1267.peg.2619 or g.1267.peg.2650 or g.1267.peg.2991 or g.1267.peg.6554 or g.1267.peg.3388 or g.1267.peg.599 or g.1267.peg.6221 or g.1267.peg.4730 or g.1267.peg.1743

151. 3-hydroxyacyl-[acyl-carrier-protein] dehydratase (n-C12:0), EC 2.3.1.-, 2.3.1.85, 2.3.1.86
   (R)-3-Hydroxydodecanoyl-[acyl-carrier protein] => H2O + trans-Dodec-2-enoyl-[acyl-carrier protein]  (cytosol)

152. enoyl-[acyl-carrier-protein] reductase (NADH) (n-C12:0), EC 2.3.1.-
   H+ + NADH + trans-Dodec-2-enoyl-[acyl-carrier protein] => NAD+ + Dodecanoyl-ACP (n-C12:0ACP)  (cytosol)
   Genes: g.1267.peg.4079

153. enoyl-[acyl-carrier-protein] reductase (NADPH) (n-C12:0), EC 2.3.1.86
   H+ + NADPH + trans-Dodec-2-enoyl-[acyl-carrier protein] => NADP+ + Dodecanoyl-ACP (n-C12:0ACP)  (cytosol)
   Genes: g.1267.peg.6780 or g.1267.peg.1314 or g.1267.peg.5213 or g.1267.peg.2676

154. enoyl-[acyl-carrier-protein] reductase (NADPH) (n-C10:0), EC 2.3.1.86
   H+ + NADPH + trans-Dec-2-enoyl-[acyl-carrier protein] => NADP+ + Decanoyl-ACP (n-C10:0ACP)  (cytosol)
   Genes: g.1267.peg.5213 or g.1267.peg.2676 or g.1267.peg.1314 or g.1267.peg.6780

155. enoyl-[acyl-carrier-protein] reductase (NADPH) (n-C8:0), EC 2.3.1.86
   H+ + NADPH + trans-Oct-2-enoyl-[acyl-carrier protein] => NADP+ + Octanoyl-ACP (n-C8:0ACP)  (cytosol)
   Genes: g.1267.peg.5213 or g.1267.peg.2676 or g.1267.peg.6780 or g.1267.peg.1314

156. enoyl-[acyl-carrier-protein] reductase (NADPH) (n-C6:0), EC 2.3.1.86
   H+ + NADPH + trans-Hex-2-enoyl-[acyl-carrier protein] => NADP+ + Hexanoyl-ACP (n-C6:0ACP)  (cytosol)
   Genes: g.1267.peg.6780 or g.1267.peg.1314 or g.1267.peg.2676 or g.1267.peg.5213

157. enoyl-[acyl-carrier-protein] reductase (NADPH) (n-C4:0), EC 2.3.1.86
   H+ + NADPH + But-2-enoyl-[acyl-carrier protein] => NADP+ + Butyryl-ACP (n-C4:0ACP)  (cytosol)
   Genes: g.1267.peg.1314 or g.1267.peg.6780 or g.1267.peg.5213 or g.1267.peg.2676

158. RE0577
   H2O + arachidyl coenzyme A <=> H+ + CoA + arachidate  (cytosol)
   Genes: g.1267.peg.5321

Subsystem: Fatty acid synthesis